One subsystem of SRR9275004.asm1 (Gibbons-Lab/2021_microbiome_course_data), a genome-scale metabolic model of an organism or community that the file does not name: 3 reactions and 5 genes.
The model file names no subsystems; reactions are grouped by the subsystem or pathway that their identifiers have in BiGG, VMH, KEGG or MetaCyc, so a group may be only a fragment of its pathway.

1. Aldehyde dehydrogenase (indole-3-acetaldehyde, NAD), EC 1.2.1.3
   H2O + Indole 3 acetaldehyde + NAD+ → 2 H+ + Indole 3 acetate + NADH  (cytosol)
   Genes: k141_28_168
   Rhea 30867, 30868; KEGG R02678; MetaNetX MNXR95744

2. ODH2E
   2 Oxoadipate + CoA + NAD+ → CO2 + Glutaryl-CoA mitochondria + NADH  (cytosol)

3. Tryptophan transaminase, EC 2.6.1.27
   2-Oxoglutarate + L-Tryptophan ⇌ L-Glutamate + Indolepyruvate  (cytosol)
   Genes: k141_14_30 or k141_29_74 or k141_46_16 or k141_49_25
   Rhea 14093, 14094; KEGG R00684; MetaNetX MNXR104947

Genes: k141_28_168, k141_14_30, k141_29_74, k141_46_16, k141_49_25

Subsystem: Tryptophan metabolism